output_pathwaytools_IAI1 (PaulineGHG/aucomana): glycine cleavage
Organism: an organism or community that the file does not name
3 reactions and 3 genes.

- glycine + H+ + a [glycine-cleavage complex H protein] N6-[(R)-lipoyl]-L-lysine <=> a [glycine-cleavage complex H protein] N6-aminomethyldihydrolipoyl-L-lysine + CO2 in the cytosol. aminomethyltransferase, tetrahydrofolate-dependent, encoded by (ECIAI1_3022) or (ECIAI1_3024).
- a [glycine-cleavage complex H protein] N6-aminomethyldihydrolipoyl-L-lysine + a tetrahydrofolate <=> a [glycine-cleavage complex H protein] N6-dihydrolipoyl-L-lysine + a 5,10-methylenetetrahydrofolate + ammonium in the cytosol. aminomethyltransferase, tetrahydrofolate-dependent, encoded by (ECIAI1_3022) or (ECIAI1_3024).
- a [glycine-cleavage complex H protein] N6-dihydrolipoyl-L-lysine + NAD+ <=> a [glycine-cleavage complex H protein] N6-[(R)-lipoyl]-L-lysine + NADH + H+ in the cytosol. lipoamide dehydrogenase, E3 component is part of three enzyme complexes, encoded by (ECIAI1_3022) or (ECIAI1_3024) or (ECIAI1_0114).